Path2Models BMID000000140956: Drug metabolism - other enzymes
Organism: Pseudomonas mendocina (strain NK-01)
1 reaction and 1 gene.
The model assigns no subsystems; reactions are grouped by the KEGG pathway of their KEGG reaction, so a group may be only a fragment of its pathway. Arrows are two-way because the pipeline did not curate directions.

reaction | equation | compartment | EC | gene rule | PMID
MNXR7696_i: S-Adenosyl-L-methionine:thiopurine S-methyltransferase | H(+) + 6-methylthiopurine + S-adenosyl-L-homocysteine ⇌ purine-6-thiol + S-adenosyl-L-methionine | intracellular | 2.1.1.67 | MetaCyc_GIWS_2266_MONOMER | -